Amino Acid Metabolism in an organism or community that the file does not name
Subsystem of Model Exported from COBRA Toolbox (HaijiaoShi/BIM), a genome-scale metabolic model of an organism or community that the file does not name. It holds 5 reactions and 4 genes.
The model file names no subsystems; reactions are grouped by the subsystem or pathway that their identifiers have in BiGG, VMH, KEGG or MetaCyc, so a group may be only a fragment of its pathway.

1. L-glutamate gamma-semialdehyde:NAD+ oxidoreductase (No1) (PUTA3_No1), EC 1.2.1.88, 1.5.1.12
   L-Glutamate 5-semialdehyde + H2O + NAD+ + 0.045975 prot_AOT13_RS04810 -> L-Glutamate + 2 H+ + NADH  (cytosol)
   Genes: RTMO00400

2. N2-Acetyl-L-ornithine:L-glutamate N-acetyltransferase (No1) (ORNTAC_No1), EC 2.3.1.35
   N-Acetylornithine + L-Glutamate + 0.0074599 prot_AOT13_RS07270 -> N-Acetyl-L-glutamate + L-Ornithine  (cytosol)
   Genes: RTMO03809

3. N2-Acetyl-L-ornithine:L-glutamate N-acetyltransferase (reversible) (No1) (ORNTAC_REV_No1), EC 2.3.1.35
   N-Acetyl-L-glutamate + L-Ornithine + 0.0080638 prot_AOT13_RS07270 -> N-Acetylornithine + L-Glutamate  (cytosol)
   Genes: RTMO03809

4. L-alanine:NAD+ oxidoreductase (deaminating) (No1) (ALAD_L_No1), EC 1.4.1.1
   H+ + NADH + Ammonium + Pyruvate + 0.0056213 prot_AOT13_RS03395 -> L-Alanine + H2O + NAD+  (cytosol)
   Genes: RTMO02817 or RTMO03185 Closed in the default model.

5. L-alanine:NAD+ oxidoreductase (deaminating) (reversible) (No1) (ALAD_L_REV_No1), EC 1.4.1.1
   L-Alanine + H2O + NAD+ + 0.01387 prot_AOT13_RS03395 -> H+ + NADH + Ammonium + Pyruvate  (cytosol)
   Genes: RTMO02817 or RTMO03185

Genes: RTMO00400, RTMO02817, RTMO03185, RTMO03809